Cardiolipin Biosynthesis CL(i-14:0/i-15:0/a-17:0/a-25:0)[rac] (PW538625)

Organism: Mus musculus
Category: Metabolic
Propagated by homology from PW449941

Summary
Cardiolipin (CL) is an important component of the inner mitochondrial membrane where it constitutes about 20% of the total lipid composition. It is essential for the optimal function of numerous enzymes that are involved in mitochondrial energy metabolism (Wikipedia). Cardiolipin biosynthesis occurs mainly in the mitochondria, but there also exists an alternative synthesis route for CDP-diacylglycerol that takes place in the endoplasmic reticulum. This second route may supplement this pathway. All membrane-localized enzymes are coloured dark green in the image. First, dihydroxyacetone phosphate (or glycerone phosphate) from glycolysis is used by the cytosolic enzyme glycerol-3-phosphate dehydrogenase [NAD(+)] to synthesize sn-glycerol 3-phosphate. Second, the mitochondrial outer membrane enzyme glycerol-3-phosphate acyltransferase esterifies an acyl-group to the sn-1 position of sn-glycerol 3-phosphate to form 1-acyl-sn-glycerol 3-phosphate (lysophosphatidic acid or LPA). Third, the enzyme 1-acyl-sn-glycerol-3-phosphate acyltransferase converts LPA into phosphatidic acid (PA or 1,2-diacyl-sn-glycerol 3-phosphate) by esterifying an acyl-group to the sn-2 position of the glycerol backbone. PA is then transferred to the inner mitochondrial membrane to continue cardiolipin synthesis. Fourth, magnesium-dependent phosphatidate cytidylyltransferase catalyzes the conversion of PA into CDP-diacylglycerol. Fifth, CDP-diacylglycerol--glycerol-3-phosphate 3-phosphatidyltransferase synthesizes phosphatidylglycerophosphate (PGP). Sixth, phosphatidylglycerophosphatase and protein-tyrosine phosphatase dephosphorylates PGP to form phosphatidylglycerol (PG). Last, cardiolipin synthase catalyzes the synthesis of cardiolipin by transferring a phosphatidyl group from a second CDP-diacylglycerol to PG. It requires a divalent metal cation cofactor.

Proteins
Glycerol-3-phosphate dehydrogenase [NAD(+)], cytoplasmic (Gpd1, P13707); Glycerol-3-phosphate dehydrogenase [NAD(+)], cytoplasmic (Gpd1, Q5DTS5); 1-Acyl-sn-glycerol-3-phosphate acyltransferase epsilon (Agpat5, Q9D1E8); 1-acyl-sn-glycerol-3-phosphate acyltransferase epsilon (Agpat5, Q8CGN6); Phosphatidate cytidylyltransferase 2 (Cds2, Q99L43); Phosphatidate cytidylyltransferase 2 (Cds2, Q6NSU1); CDP-diacylglycerol--glycerol-3-phosphate 3-phosphatidyltransferase, mitochondrial (Pgs1, Q8BHF7); CDP-diacylglycerol--glycerol-3-phosphate 3-phosphatidyltransferase, mitochondrial (Pgs1, Q8R4R7); Phosphatidylglycerophosphatase and protein-tyrosine phosphatase 1 (Ptpmt1, Q66GT5); Phosphatidylglycerophosphatase and protein-tyrosine phosphatase 1 (Ptpmt1, Q9D622); Glycerol-3-phosphate acyltransferase; Cardiolipin synthase

Genes in the diagram
Gpam, Crls1

Metabolites
CDP-DG(a-17:0/a-25:0); CDP-DG(i-14:0/i-15:0); Coenzyme A; Cytidine monophosphate; Cytidine triphosphate; Dihydroxyacetone phosphate; Glycerol 3-phosphate; Hydrogen Ion; Isopentadecanoyl-CoA; Isotetradecanoyl-CoA; LysoPA(i-14:0/0:0); NAD; NADH; PA(i-14:0/i-15:0); PG(16:0/16:0); PGP(i-14:0/i-15:0); Phosphate; Pyrophosphate; Water

Reactions among these elements
1. Dihydroxyacetone phosphate + NADH => Glycerol 3-phosphate + NAD; catalyst: Glycerol-3-phosphate dehydrogenase [NAD(+)], cytoplasmic (Gpd1)
2. Isotetradecanoyl-CoA + Glycerol 3-phosphate => Coenzyme A + LysoPA(i-14:0/0:0); catalyst: Glycerol-3-phosphate acyltransferase
3. LysoPA(i-14:0/0:0) + Isopentadecanoyl-CoA => PA(i-14:0/i-15:0) + Coenzyme A; catalyst: 1-Acyl-sn-glycerol-3-phosphate acyltransferase epsilon
4. Cytidine triphosphate + PA(i-14:0/i-15:0) => Pyrophosphate + CDP-DG(i-14:0/i-15:0); catalyst: Phosphatidate cytidylyltransferase 2
5. CDP-DG(i-14:0/i-15:0) + Glycerol 3-phosphate => PGP(i-14:0/i-15:0) + Cytidine monophosphate; catalyst: CDP-diacylglycerol--glycerol-3-phosphate 3-phosphatidyltransferase, mitochondrial